Cardiolipin Biosynthesis CL(11:0/17:0/21:0/a-21:0) (SMP0259369)

Organism: Mus musculus
Category: Metabolite Pathway / Metabolic

Summary:
Cardiolipin (CL) is an important component of the inner mitochondrial membrane where it constitutes about 20% of the total lipid composition. It is essential for the optimal function of numerous enzymes that are involved in mitochondrial energy metabolism (Wikipedia). Cardiolipin biosynthesis occurs mainly in the mitochondria, but there also exists an alternative synthesis route for CDP-diacylglycerol that takes place in the endoplasmic reticulum. This second route may supplement this pathway. All membrane-localized enzymes are coloured dark green in the image. First, dihydroxyacetone phosphate (or glycerone phosphate) from glycolysis is used by the cytosolic enzyme glycerol-3-phosphate dehydrogenase [NAD(+)] to synthesize sn-glycerol 3-phosphate. Second, the mitochondrial outer membrane enzyme glycerol-3-phosphate acyltransferase esterifies an acyl-group to the sn-1 position of sn-glycerol 3-phosphate to form 1-acyl-sn-glycerol 3-phosphate (lysophosphatidic acid or LPA). Third, the enzyme 1-acyl-sn-glycerol-3-phosphate acyltransferase converts LPA into phosphatidic acid (PA or 1,2-diacyl-sn-glycerol 3-phosphate) by esterifying an acyl-group to the sn-2 position of the glycerol backbone. PA is then transferred to the inner mitochondrial membrane to continue cardiolipin synthesis. Fourth, magnesium-dependent phosphatidate cytidylyltransferase catalyzes the conversion of PA into CDP-diacylglycerol. Fifth, CDP-diacylglycerol--glycerol-3-phosphate 3-phosphatidyltransferase synthesizes phosphatidylglycerophosphate (PGP). Sixth, phosphatidylglycerophosphatase and protein-tyrosine phosphatase dephosphorylates PGP to form phosphatidylglycerol (PG). Last, cardiolipin synthase catalyzes the synthesis of cardiolipin by transferring a phosphatidyl group from a second CDP-diacylglycerol to PG. It requires a divalent metal cation cofactor.

Proteins:
Glycerol-3-phosphate dehydrogenase [NAD(+)], cytoplasmic (Gpd1, P13707); Glycerol-3-phosphate dehydrogenase [NAD(+)], cytoplasmic (Gpd1, Q5DTS5); 1-Acyl-sn-glycerol-3-phosphate acyltransferase epsilon (Agpat5, Q9D1E8); 1-acyl-sn-glycerol-3-phosphate acyltransferase epsilon (Agpat5, Q8CGN6); Phosphatidate cytidylyltransferase 2 (Cds2, Q99L43); Phosphatidate cytidylyltransferase 2 (Cds2, Q6NSU1); CDP-diacylglycerol--glycerol-3-phosphate 3-phosphatidyltransferase, mitochondrial (Pgs1, Q8BHF7); CDP-diacylglycerol--glycerol-3-phosphate 3-phosphatidyltransferase, mitochondrial (Pgs1, Q8R4R7); Phosphatidylglycerophosphatase and protein-tyrosine phosphatase 1 (Ptpmt1, Q66GT5); Phosphatidylglycerophosphatase and protein-tyrosine phosphatase 1 (Ptpmt1, Q9D622); Glycerol-3-phosphate acyltransferase

Genes in the diagram:
Gpam

Metabolites:
Coenzyme A; Cytidine monophosphate; Cytidine triphosphate; Dihydroxyacetone phosphate; Glycerol 3-phosphate; Heptadecanoyl-CoA; Hydrogen Ion; NAD; NADH; PG(16:0/16:0); Phosphate; Pyrophosphate; Undecanoyl-CoA; Water

Reactions among these elements:
1. Dihydroxyacetone phosphate + NADH => Glycerol 3-phosphate + NAD; enzyme: Glycerol-3-phosphate dehydrogenase [NAD(+)], cytoplasmic (Gpd1)

References:
PMID 3027100, PMID 3755721, PMID 3015943, PMID 1721057, PMID 16682971, PMID 16141072